A KEGG organism pathway
Organism: Corynebacterium diphtheriae NCTC 13129 (Prokaryotes > Bacteria > Actinomycetota > Corynebacterium)
Derived from the reference map by orthology, which does not show that the pathway is active here.

Interactions and regulation (reference wiring, genes placed by orthology):
Key: -> activation, -| inhibition, => induced expression, =| repressed expression, --- binding, -+- dissociation, ..> indirect effect, -/- lost interaction, ... state change.
beta-Lactam antibiotics -| ftsI
beta-Lactam antibiotics -> DIP0956 [oppA] group (DIP0956 [oppA], DIP0957 [oppB], DIP0958 [oppC], DIP0959 [oppF]) (indirect effect)
DIP0956 [oppA] group -> DIP2172 [nagZ] (indirect effect)

Genes:
DIP2172: Putative secreted glycosyl hydrolase [K01207; EC 3.2.1.52]
DIP0956: Putative peptide transport system secreted protein [K15580]
DIP0957: Putative peptide transport system membrane protein [K15581]
DIP0958: Putative peptide transport system membrane protein [K15582]
DIP0959: Putative peptide ABC transport system ATP-binding protein [K10823, K15583]
ftsI (DIP1604): Putative penicillin-binding (cell division related) protein [K03587; EC 3.4.16.4]

This pathway is beta-Lactam resistance - Corynebacterium diphtheriae NCTC 13129.
KEGG pathway cdi01501
Class: Human Diseases > Drug resistance: antimicrobial
